AGORA2 Escherichia coli KTE184: Zeatin biosynthesis
Organism: Escherichia coli KTE184
3 reactions and 4 genes.

reaction | equation | compartment | EC | gene rule | PMID
2IPDPIPT: 2-Isopentenyl-diphosphate:ATP delta2-isopentenyltransferase | ATP + Dimethylallyl diphosphate + H+ ⇌ Isopentenyladenosine-5-triphosphate + Diphosphate | cytosol | - | WP_000764731.1 or A13E_RS00435 | -
ASAL: O-Acetyl-L-serine acetate-lyase (adding N6-substituted adenine) | O-Acetyl-L-serine + trans-Zeatin ⇌ Acetate + H+ + Lupinate | cytosol | - | WP_001461022.1 or WP_001190234.1 | -
IPDPIPT: 2-Isopentenyl-diphosphate:ADP delta2-isopentenyltransferase | ADP + Dimethylallyl diphosphate + H+ ⇌ Isopnetenyladenosine-5-diphosphate + Diphosphate | cytosol | - | WP_000764731.1 or A13E_RS00435 | -

Genes: WP_000764731.1, A13E_RS00435, WP_001461022.1, WP_001190234.1